One subsystem of AGORA2 Helicobacter pylori GAM260ASi, a genome-scale metabolic model of Helicobacter pylori GAM260ASi, version 2.01: 9 reactions and 11 genes.
Reactions are grouped by the subsystem they have in other AGORA2 strains.

- N-acetyl-D-glucosamine 6-phosphate(2-) <-> N-Acetyl-D-glucosamine 1-phosphate in the cytoplasm. Phosphoacetylglucosamine Mutase (EC 5.4.2.3), encoded by HMPREF1416_RS07425 or WP_001952492.1.
- N-Acetyl-D-glucosamine 1-phosphate + proton + UTP -> Diphosphate + UDP-N-acetyl-alpha-D-glucosamine(2-) in the cytoplasm. UDP-N-Acetylglucosamine Diphosphorylase (EC 2.7.7.23), encoded by 1159044.3.947_5_4.peg.
- UDP-N-acetyl-alpha-D-glucosamine(2-) <-> UDP-N-acetyl-D-galactosamine(2-) in the cytoplasm. UDP-N-Acetylglucosamine 4-Epimerase (EC 5.1.3.7), encoded by HMPREF1416_RS06880.
- (R)-3-Hydroxytetradecanoyl-[acyl-carrier protein] + UDP-N-acetyl-alpha-D-glucosamine(2-) <-> acyl carrier protein + UDP-3-O-(3-hydroxytetradecanoyl)-N-acetylglucosamine in the cytoplasm. UDP-N-acetylglucosamine acyltransferase (EC 2.3.1.129), encoded by HMPREF1416_RS04035 or WP_001951994.1.
- Phosphoenolpyruvate + UDP-N-acetyl-alpha-D-glucosamine(2-) <-> hydrogenphosphate + UDP-N-acetyl-3-O-(1-carboxyvinyl)-D-glucosamine in the cytoplasm. UDP-N-acetylglucosamine 1-carboxyvinyltransferase (EC 2.5.1.7), encoded by WP_001952074.1 or HMPREF1416_RS04710.
- N-acetylneuraminate + CTP -> CMP-N-acetyl-beta-neuraminate(2-) + Diphosphate in the cytoplasm. CMP Sialic Acid Synthase (EC 2.7.7.43), encoded by HMPREF1416_RS05990.
- UDP-glucosamine <-> UDP-galactosamine in the cytoplasm. UDPglucosamine 4-epimerase, encoded by HMPREF1416_RS06880.
- D-Glucosamine 6-phosphate + Water -> D-Fructose 6-phosphate + Ammonium in the cytoplasm. Glucosamine-6-Phosphate Deaminase (EC 3.5.99.6), encoded by WP_001935707.1.
- D-Fructose 6-phosphate + L-glutamine -> D-Glucosamine 6-phosphate + L-glutamate in the cytoplasm. Glutamine-Fructose-6-Phosphate Transaminase (EC 2.6.1.16), encoded by 1159044.3.492.peg.

Genes: HMPREF1416_RS07425, WP_001952492.1, HMPREF1416_RS05990, HMPREF1416_RS06880, WP_001935707.1, 1159044.3.492.peg, HMPREF1416_RS04035, WP_001951994.1, WP_001952074.1, HMPREF1416_RS04710, 1159044.3.947_5_4.peg

Subsystem: Aminosugar metabolism